Butanoate metabolism - Rhizobium leguminosarum bv. trifolii WSM1689
KEGG pathway rlb00650
Organism: Rhizobium leguminosarum bv. trifolii WSM1689 (Prokaryotes > Bacteria > Alphaproteobacteria > Rhizobium)
Projected from a reference pathway through KEGG orthologs, so not all of it need apply to this organism.
Class: Metabolism > Carbohydrate metabolism

[GABA (gamma-Aminobutyrate) shunt (module M00027, partly present)]
1. L-Glutamate => 4-Aminobutanoate. Reaction R00261. No gene is listed for this step.
2. 4-Aminobutanoate <=> Succinate semialdehyde. 4-Aminobutanoate + 2-Oxoglutarate <=> Succinate semialdehyde + L-Glutamate (R01648, EC 2.6.1.19). Catalysed by 4-aminobutyrate aminotransferase: RLEG3_32785.
3. Succinate semialdehyde => Succinate. Succinate semialdehyde + NAD+ + H2O <=> Succinate + NADH + H+ (R00713, EC 1.2.1.16). Catalysed by succinate-semialdehyde dehydrogenase / glutarate-semialdehyde dehydrogenase: gabD (RLEG3_01595), RLEG3_08215, gabD (RLEG3_08345), gabD (RLEG3_32780). Alternatively: Succinate semialdehyde + NADP+ + H2O <=> Succinate + NADPH + H+ (R00714, EC 1.2.1.16, 1.2.1.79). Catalysed by succinate-semialdehyde dehydrogenase / glutarate-semialdehyde dehydrogenase: gabD, RLEG3_08215.

[Further reactions]
- Acetyl-CoA <=> Acetoacetyl-CoA. 2 Acetyl-CoA <=> CoA + Acetoacetyl-CoA (R00238, EC 2.3.1.9). Catalysed by acetyl-CoA C-acetyltransferase: RLEG3_01300, RLEG3_07375, RLEG3_11100, RLEG3_31715.
- Acetoacetate <=> (R)-3-Hydroxybutanoate. (R)-3-Hydroxybutanoate + NAD+ <=> Acetoacetate + NADH + H+ (R01361, EC 1.1.1.30). Catalysed by 3-hydroxybutyrate dehydrogenase: RLEG3_26225.
- Acetoacetate => Acetoacetyl-CoA. ATP + Acetoacetate + CoA <=> AMP + Diphosphate + Acetoacetyl-CoA (R01357, EC 6.2.1.16). Catalysed by acetoacetyl-CoA synthetase: RLEG3_11950.
- Succinate <=> Fumarate. Quinone + Succinate <=> Hydroquinone + Fumarate (R02164, EC 1.3.5.1). Catalysed by succinate dehydrogenase flavoprotein subunit: RLEG3_30955; succinate dehydrogenase iron-sulfur subunit: sdhB (RLEG3_30950); succinate dehydrogenase cytochrome b subunit: RLEG3_30965; succinate dehydrogenase membrane anchor subunit: RLEG3_27785, RLEG3_30960.
- (R)-Malate <=> Pyruvate. (R)-Malate + NAD+ <=> Pyruvate + CO2 + NADH + H+ (R00215, EC 1.1.1.83). Catalysed by tartrate dehydrogenase/decarboxylase / D-malate dehydrogenase: RLEG3_08350.
- Pyruvate => (S)-2-Acetolactate. (S)-2-Acetolactate + CO2 <=> 2 Pyruvate (R00226, EC 2.2.1.6). Catalysed by acetolactate synthase I/II/III large subunit: RLEG3_00155, RLEG3_06835, RLEG3_08675, RLEG3_20455, RLEG3_24515, RLEG3_25005; acetolactate synthase I/III small subunit: RLEG3_24510.
- (R)-Acetoin <=> (R,R)-Butane-2,3-diol. (R,R)-Butane-2,3-diol + NAD+ <=> (R)-Acetoin + NADH + H+ (R02946, EC 1.1.1.4). Catalysed by (R,R)-butanediol dehydrogenase / meso-butanediol dehydrogenase / diacetyl reductase: RLEG3_03245; meso-butanediol dehydrogenase / (S,S)-butanediol dehydrogenase / diacetyl reductase: RLEG3_21935.
- Diacetyl => (R)-Acetoin. (R)-Acetoin + NAD+ <=> Diacetyl + NADH + H+ (R02855, EC 1.1.1.303). Catalysed by (R,R)-butanediol dehydrogenase / meso-butanediol dehydrogenase / diacetyl reductase: RLEG3_03245; meso-butanediol dehydrogenase / (S,S)-butanediol dehydrogenase / diacetyl reductase: RLEG3_21935.
- Diacetyl => (S)-Acetoin. Diacetyl + NADH + H+ <=> (S)-Acetoin + NAD+ (R09078, EC 1.1.1.304). Catalysed by meso-butanediol dehydrogenase / (S,S)-butanediol dehydrogenase / diacetyl reductase: RLEG3_21935.
- (S)-Acetoin <=> (S,S)-Butane-2,3-diol. (S,S)-Butane-2,3-diol + NAD+ <=> (S)-Acetoin + NADH + H+ (R03707, EC 1.1.1.76). Catalysed by meso-butanediol dehydrogenase / (S,S)-butanediol dehydrogenase / diacetyl reductase: RLEG3_21935.
- Butanoyl-CoA => Crotonoyl-CoA. Butanoyl-CoA + FAD <=> FADH2 + Crotonoyl-CoA (R01175, EC 1.3.8.1). Catalysed by butyryl-CoA dehydrogenase: RLEG3_01295.
- Crotonoyl-CoA <=> (S)-3-Hydroxybutanoyl-CoA. (S)-3-Hydroxybutanoyl-CoA <=> Crotonoyl-CoA + H2O (R03026, EC 4.2.1.150, 4.2.1.17). Catalysed by enoyl-CoA hydratase: RLEG3_34365; short-chain-enoyl-CoA hydratase: RLEG3_09370, RLEG3_17785; 3-hydroxyacyl-CoA dehydrogenase / enoyl-CoA hydratase / 3-hydroxybutyryl-CoA epimerase: RLEG3_11110.
- (S)-3-Hydroxybutanoyl-CoA <=> Acetoacetyl-CoA. (S)-3-Hydroxybutanoyl-CoA + NAD+ <=> Acetoacetyl-CoA + NADH + H+ (R01975, EC 1.1.1.35). Catalysed by 3-hydroxyacyl-CoA dehydrogenase / enoyl-CoA hydratase / 3-hydroxybutyryl-CoA epimerase: RLEG3_11110.
- (S)-3-Hydroxybutanoyl-CoA <=> Acetoacetyl-CoA. (S)-3-Hydroxybutanoyl-CoA + NADP+ <=> Acetoacetyl-CoA + NADPH + H+ (R01976, EC 1.1.1.157). Catalysed by 3-hydroxybutyryl-CoA dehydrogenase: RLEG3_30345.
- (S)-3-Hydroxybutanoyl-CoA <=> (R)-3-Hydroxybutanoyl-CoA (R03276, EC 5.1.2.3). Catalysed by 3-hydroxyacyl-CoA dehydrogenase / enoyl-CoA hydratase / 3-hydroxybutyryl-CoA epimerase: RLEG3_11110.
- (R)-3-Hydroxybutanoyl-CoA <=> Acetoacetyl-CoA. (R)-3-Hydroxybutanoyl-CoA + NADP+ <=> Acetoacetyl-CoA + NADPH + H+ (R01977, EC 1.1.1.36). Catalysed by acetoacetyl-CoA reductase: RLEG3_31710.
- (R)-3-Hydroxybutanoyl-CoA <=> Poly-beta-hydroxybutyrate. n (R)-3-Hydroxybutanoyl-CoA <=> Poly-beta-hydroxybutyrate + n CoA (R04254, EC 2.3.1.304). Catalysed by poly[(R)-3-hydroxyalkanoate] polymerase subunit PhaC: RLEG3_19085.
- Poly-beta-hydroxybutyrate <=> (R)-3-((R)-3-Hydroxybutanoyloxy)butanoate. Poly-beta-hydroxybutyrate + H2O <=> Poly[(R)-3-hydroxybutanoate]x + (R)-3-((R)-3-Hydroxybutanoyloxy)butanoate (R05118, EC 3.1.1.75). Catalysed by poly(3-hydroxybutyrate) depolymerase: RLEG3_04915, RLEG3_32360.
- Maleic acid <=> Fumarate (R01087, EC 5.2.1.1). Catalysed by maleate isomerase: RLEG3_09325.
- meso-2,3-Butanediol <=> (S)-Acetoin. meso-2,3-Butanediol + NAD+ <=> (S)-Acetoin + NADH + H+ (R10504, EC 1.1.1.-). Catalysed by (R,R)-butanediol dehydrogenase / meso-butanediol dehydrogenase / diacetyl reductase: RLEG3_03245.
- meso-2,3-Butanediol <=> (R)-Acetoin. meso-2,3-Butanediol + NAD+ <=> (R)-Acetoin + NADH + H+ (R10505, EC 1.1.1.-). Catalysed by meso-butanediol dehydrogenase / (S,S)-butanediol dehydrogenase / diacetyl reductase: RLEG3_21935.

[Compounds on the reference map, across all species]
Pyruvate; Acetyl-CoA; L-Glutamate; 2-Oxoglutarate; Succinate; Succinyl-CoA; Fumarate; Methanol; Butanoyl-CoA; Acetoacetate; Acetone; Succinate semialdehyde; Butanoic acid; Acetoacetyl-CoA; 4-Aminobutanoate; (S)-3-Hydroxy-3-methylglutaryl-CoA; (R)-Malate; Diacetyl; (R)-Acetoin; Crotonoyl-CoA; 4-Hydroxybutanoic acid; (R)-3-Hydroxybutanoate; (S)-3-Hydroxybutanoyl-CoA; Maleic acid; Butanal; (S)-Acetoin; Propan-2-ol; Vinylacetyl-CoA; Glutaconyl-1-CoA; Butanoylphosphate; 2-Hydroxyglutarate; (R,R)-Butane-2,3-diol; (S,S)-Butane-2,3-diol; 2-Hydroxyglutaryl-CoA; (R)-3-Hydroxybutanoyl-CoA; (R)-3-((R)-3-Hydroxybutanoyloxy)butanoate; (S)-2-Acetolactate; 1-Butanol; Poly-beta-hydroxybutyrate; 3-Butynoate; 3-Butyn-1-al; 3-Butyn-1-ol; 4-Hydroxybutyryl-CoA; Methyl acetate; meso-2,3-Butanediol; Propane; Butane

[Related pathways]
- Glycolysis / Gluconeogenesis; Citrate cycle (TCA cycle); Alanine, aspartate and glutamate metabolism; Arginine and proline metabolism; Pyruvate metabolism; Vitamin B6 metabolism
